Glycolysis / Gluconeogenesis in Cupriavidus necator H16
Subsystem of Model Exported from COBRA Toolbox (SBRCNottingham/CnecatorGSM), a genome-scale metabolic model of Cupriavidus necator H16. It holds 6 reactions and 16 genes.
The model file names no subsystems; reactions are grouped by the subsystem or pathway that their identifiers have in BiGG, VMH, KEGG or MetaCyc, so a group may be only a fragment of its pathway.

1. RXN-12508
   M Pyruvate dehydrogenase lipoate + 2-(α-hydroxyethyl)thiamine diphosphate <-> thiamine diphosphate + M Pyruvate dehydrogenase acetylDHlipoyl  (cytosol)
   Genes: pdhA2 or pdhA1 or bkdA2 or aceE or acoB
   KEGG R03270

2. RXN0-1133, EC 2.3.1.12
   M Pyruvate dehydrogenase dihydrolipoate + acetyl-CoA <-> CoA + M Pyruvate dehydrogenase acetylDHlipoyl  (cytosol)
   Genes: pdhB or acoC
   KEGG R02569

3. GAPOXNPHOSPHN-RXN, EC 1.2.1.12
   phosphate + NAD+ + D-glyceraldehyde 3-phosphate <-> NADH + H+ + 3-phospho-D-glyceroyl-phosphate  (cytosol)
   Genes: gapA or cbbG2 or cbbGp
   Rhea 10303; KEGG R01061

4. 3PGAREARR-RXN, EC 5.4.2.12
   2-phospho-D-glycerate <-> 3-phospho-D-glycerate  (cytosol)
   Genes: pgam1 or pgam2 or h16_A0399
   Rhea 15904; KEGG R01518

5. 2PGADEHYDRAT-RXN, EC 4.2.1.11
   2-phospho-D-glycerate <-> H2O + phosphoenolpyruvate  (cytosol)
   Genes: eno
   Rhea 10167; KEGG R00658

6. PGLUCISOM-RXN, EC 5.3.1.9
   β-D-glucose 6-phosphate <-> β-D-fructofuranose 6-phosphate  (cytosol)
   Genes: pgi2 or pgi1
   Rhea 11819; KEGG R00771